AGORA2 Escherichia coli DEC9D: Tetrahydrobiopterin metabolism
Organism: Escherichia coli DEC9D
3 reactions and 2 genes.

1. 6, 7-Dihydropteridine Reductase (DHPR), EC 1.5.1.34
   6,7-dihydrobiopterin + H+ + NADH → NAD+ + 5,6,7,8-tetrahydrobiopterin  (cytosol)
   Genes: BD26_RS21440
   MetaNetX MNXR97436

2. GTP Cyclohydrolase I (GTPCI), EC 3.5.4.16
   GTP + H2O → 7,8-dihydroneopterin 3-triphosphate(4-) + Formate + H+  (cytosol)
   Genes: 868178.3.2671_1.peg
   Rhea 17476; KEGG R00424; MetaNetX MNXR100453

3. NADPH:6, 7-Dihydropteridine Oxidoreductase Ec:1.5.1.34 (r0398)
   6,7-dihydrobiopterin + H+ + NADPH → NADP+ + 5,6,7,8-tetrahydrobiopterin  (cytosol)
   Genes: BD26_RS21440
   MetaNetX MNXR105334